One subsystem of filtered-Reactions.tbl (DriesClose/Validation-PaRMMoSaHN), a genome-scale metabolic model of an organism or community that the file does not name: 20 reactions and 3 genes.

1. L-Cystine L-Cysteine-lyase (deaminating), EC 4.4.1.1, 4.2.1.15
   H2O + L-Cystine ⇌ Pyruvate + NH3 + Thiocysteine  (cytosol)
   Genes: KDHFCO_00490 or KDHFCO_09215 or KDHFCO_11355

2. Selenomethionine methanethiol-lyase (deaminating), EC 4.4.1.1, 4.2.1.15
   H2O + Selenomethionine ⇌ NH3 + 2-Oxobutyrate + Methaneselenol  (cytosol)
   Genes: KDHFCO_00490 or KDHFCO_09215 or KDHFCO_11355

3. Selenocystathionine Lysteine-lyase (deaminating), EC 4.4.1.1, 4.2.1.15
   H2O + Selenocystathionine ⇌ NH3 + 2-Oxobutyrate + Selenocysteine  (cytosol)
   Genes: KDHFCO_00490 or KDHFCO_09215 or KDHFCO_11355

4. O-Acetylhomoserine succinate-lyase (adding cysteine), EC 2.5.1.48
   Selenocysteine + O-Acetylhomoserine ⇌ H+ + Acetate + Selenocystathionine  (cytosol)
   Genes: KDHFCO_00490 or KDHFCO_09215 or KDHFCO_11355

5. O-Acetyl-L-homoserine succinate-lyase (adding cysteine), EC 2.5.1.48
   O-Acetyl-L-homoserine + L-Cysteine ⇌ H+ + Acetate + Cystathionine  (cytosol)
   Genes: KDHFCO_00490 or KDHFCO_09215 or KDHFCO_11355

6. L-cystathionine cysteine-lyase (deaminating; 2-oxobutanoate-forming), EC 4.4.1.1, 4.2.1.15
   H2O + Cystathionine → NH3 + 2-Oxobutyrate + L-Cysteine  (cytosol)
   Genes: KDHFCO_00490 or KDHFCO_09215 or KDHFCO_11355

7. L-Cysteine hydrogen-sulfide-lyase (deaminating; pyruvate-forming), EC 4.4.1.1, 4.2.1.15
   H2O + L-Cysteine → H+ + Pyruvate + NH3 + H2S  (cytosol)
   Genes: KDHFCO_00490 or KDHFCO_09215 or KDHFCO_11355

8. O4-succinyl-L-homoserine:hydrogen sulfide S-(3-amino-3-carboxypropyl)transferase, EC 2.5.1.48
   H2S + O-Succinyl-L-homoserine ⇌ Homocysteine + Succinate  (cytosol)
   Genes: KDHFCO_00490 or KDHFCO_09215 or KDHFCO_11355

9. O-Succinyl-L-homoserine succinate-lyase (adding cysteine), EC 2.5.1.48
   H+ + Cystathionine + Succinate ⇌ L-Cysteine + O-Succinyl-L-homoserine  (cytosol)
   Genes: KDHFCO_00490 or KDHFCO_09215 or KDHFCO_11355

10. O-Succinyl-L-homoserine succinate-lyase (adding cysteine), EC 2.5.1.48
   L-Cysteine + O-Succinyl-L-homoserine ⇌ H+ + Succinate + (2R)-2-azaniumyl-4-{[(2R)-2-azaniumyl-2-carboxylatoethyl]sulfanyl}butanoate  (cytosol)
   Genes: KDHFCO_00490 or KDHFCO_09215 or KDHFCO_11355

11. O4-succinyl-L-homoserine:L-selenocysteine Se-(3-amino-3-carboxypropyl)transferase, EC 2.5.1.48
   Selenocysteine + O-Succinylhomoserine ⇌ H+ + Succinate + Selenocystathionine  (cytosol)
   Genes: KDHFCO_00490 or KDHFCO_09215 or KDHFCO_11355

12. Selenocystathionine L-homocysteine-lyase (deaminating), EC 4.4.1.13, 4.4.1.6, 4.4.1.8
   H2O + Selenocystathionine → Pyruvate + NH3 + Selenohomocysteine  (cytosol)
   Genes: KDHFCO_00490 or KDHFCO_09215

13. O-phosphorylhomoserine:selenocysteine Se-(3-amino-3-carboxypropyl)transferase, EC 2.5.1.48
   Selenocysteine + O-Phosphorylhomoserine ⇌ Phosphate + H+ + Selenocystathionine  (cytosol)
   Genes: KDHFCO_00490 or KDHFCO_09215 or KDHFCO_11355

14. L-cystathionine L-homocysteine-lyase (deaminating; pyruvate-forming), EC 4.4.1.13, 4.4.1.6, 4.4.1.8
   H2O + (2R)-2-azaniumyl-4-{[(2R)-2-azaniumyl-2-carboxylatoethyl]sulfanyl}butanoate → Pyruvate + NH3 + Homocysteine  (cytosol)
   Genes: KDHFCO_00490 or KDHFCO_09215

15. O-succinylhomoserine lyase (methanethiol), EC 2.5.1.48
   MTTL + O-Succinyl-L-homoserine → H+ + L-Methionine + Succinate  (cytosol)
   Genes: KDHFCO_00490 or KDHFCO_09215 or KDHFCO_11355

16. Cystathionine L-homocysteine-lyase (deaminating), EC 4.4.1.13, 4.4.1.6, 4.4.1.8
   H2O + Cystathionine → Pyruvate + NH3 + Homocysteine  (cytosol)
   Genes: KDHFCO_00490 or KDHFCO_09215

17. O-phosphorylhomoserine:selenocysteine Se-(3-amino-3-carboxypropyl)transferase, EC 2.5.1.48
   O-Phospho-L-homoserine + Selenocysteine → Phosphate + Selenocystathionine  (cytosol)
   Genes: KDHFCO_00490 or KDHFCO_09215 or KDHFCO_11355

18. S-Alkyl-L-cysteine alkylthiol-lyase (deaminating), EC 4.4.1.13, 4.4.1.6, 4.4.1.8
   H2O + H+ + S-Alkyl-L-cysteine → Pyruvate + NH3 + Alkyl thiol  (cytosol)
   Genes: KDHFCO_00490 or KDHFCO_09215

19. RS-CH2-CH(NH3+)COO- thiol-lyase (deaminating), EC 4.4.1.13, 4.4.1.6, 4.4.1.8
   H2O + H+ + S-Aryl-L-cysteine → Pyruvate + NH3 + RSH  (cytosol)
   Genes: KDHFCO_00490 or KDHFCO_09215

20. 2-Aminobut-2-enoate aminohydrolase (spontaneous), EC 4.4.1.1, 4.2.1.15
   H2O + 2-Aminobut-2-enoate → NH3 + 2-Oxobutyrate  (cytosol)
   Genes: KDHFCO_00490 or KDHFCO_09215 or KDHFCO_11355

Subsystem: homocysteine and cysteine interconversion